AGORA2 Pseudomonas mendocina NBRC 14162: Pyrimidine synthesis
Organism: Pseudomonas mendocina NBRC 14162
9 reactions and 19 genes.
Reactions are grouped by the subsystem they have in other AGORA2 strains.

1. Carbamoyl-Phosphate Synthase (Glutamine-Hydrolysing) (CBPS), EC 6.3.5.5
   2 ATP + L-glutamine + H2O + Bicarbonate => 2 ADP + Carbamoyl phosphate + L-glutamate + 2 H+ + phosphate  (cytoplasm)
   Genes: PME1_RS21145 and PME1_RS21140

2. aspartate carbamoyltransferase (ASPCT), EC 2.1.3.2
   L-aspartate + Carbamoyl phosphate => N-Carbamoyl-L-aspartate + H+ + phosphate  (cytoplasm)
   Genes: PME1_RS03245

3. Dihydroorotase (DHORTS), EC 3.5.2.3
   (S)-dihydroorotate + H2O <=> N-Carbamoyl-L-aspartate + H+  (cytoplasm)
   Genes: PME1_RS03240 or PME1_RS08130

4. CTP Synthase (Glutamine) (CTPS2), EC 6.3.4.2
   ATP + L-glutamine + H2O + UTP => ADP + CTP + L-glutamate + 2 H+ + phosphate  (cytoplasm)
   Genes: PME1_RS23425 or PME1_RS21930

5. dihydoorotic acid dehydrogenase (quinone8) (DHORD2), EC 1.3.5.2
   (S)-dihydroorotate + Ubiquinone-8 => Orotate + Ubiquinol-8  (cytoplasm)
   Genes: PME1_RS23310

6. Orotidine-5-phosphate pyrophosphate phosphoribosyltransferase (OROTPT), EC 2.4.2.10
   Orotate + 5-Phospho-alpha-D-ribose 1-diphosphate => Orotidine 5-phosphate + Diphosphate  (cytoplasm)
   Genes: PME1_RS19075

7. Orotidine-5-Phosphate Decarboxylase (OMPDC), EC 4.1.1.23
   H+ + Orotidine 5-phosphate => CO2 + UMP  (cytoplasm)
   Genes: PME1_RS11075

8. dihydroorotic acid (menaquinone-8) (DHORD5), EC 1.3.5.2
   (S)-dihydroorotate + Menaquinone 8 => Menaquinol 8 + Orotate  (cytoplasm)
   Genes: PME1_RS23310

9. yUMP synthetase (YUMPS), EC 4.2.1.70
   alpha-D-Ribose 5-phosphate + uracil <=> H2O + Pseudouridine 5-phosphate  (cytoplasm)
   Genes: (PME1_RS21225 and (PME1_RS21985 or PME1_RS10895)) or (PME1_RS07220 and PME1_RS06250 and PME1_RS09275 and PME1_RS10610 and PME1_RS07910 and PME1_RS20475)

Genes: PME1_RS03245, PME1_RS21145, PME1_RS21140, PME1_RS23425, PME1_RS21930, PME1_RS23310, PME1_RS03240, PME1_RS08130, PME1_RS11075, PME1_RS19075, PME1_RS21225, PME1_RS21985, PME1_RS10895, PME1_RS07220, PME1_RS06250, PME1_RS09275, PME1_RS10610, PME1_RS07910, PME1_RS20475